KBase model GCF_001027285.1: Nicotinate and nicotinamide metabolism
Organism: Archangium gephyra
14 reactions and 23 genes.
The model file names no subsystems; reactions are grouped by the subsystem or pathway that their identifiers have in BiGG, VMH, KEGG or MetaCyc, so a group may be only a fragment of its pathway.

reaction | equation | compartment | EC | gene rule | PMID
Nicotinamide ribonucleotide phosphohydrolase | H2O + Nicotinamide ribonucleotide → Phosphate + N-Ribosylnicotinamide | cytosol | 3.1.3.5 | AA314_RS31335 and AA314_RS44170 and AA314_RS00535 and AA314_RS17185 and AA314_RS45430 and AA314_RS17385 and AA314_RS17810 and AA314_RS34665 and AA314_RS22615 | -
N-Ribosylnicotinamide:orthophosphate ribosyltransferase | Phosphate + N-Ribosylnicotinamide ⇌ H+ + Nicotinamide + Ribose 1-phosphate | cytosol | 2.4.2.1 | AA314_RS33975 and AA314_RS41665 | -
Nicotinamide amidohydrolase | H2O + Nicotinamide → NH3 + Niacin | cytosol | 3.5.1.19, 3.5.1.4 | AA314_RS48645 and AA314_RS38930 | -
Nicotinate D-ribonucleoside:orthophosphate ribosyltransferase | Phosphate + Nicotinate D-ribonucleoside ⇌ H+ + Niacin + Ribose 1-phosphate | cytosol | 2.4.2.1 | AA314_RS33975 and AA314_RS41665 | -
Nicotinate D-ribonucleotide:diphosphate phosphoribosyltransferase | PPi + Nicotinate ribonucleotide ⇌ PRPP + Niacin | cytosol | 2.4.2.11 | AA314_RS38935 | -
Nicotinate-nucleotide:pyrophosphate phosphoribosyltransferase (carboxylating) | H+ + PRPP + Quinolinate → CO2 + PPi + Nicotinate ribonucleotide | cytosol | 2.4.2.19 | AA314_RS21835 | -
Nicotinate D-ribonucleotide phosphohydrolase | H2O + Nicotinate ribonucleotide → Phosphate + Nicotinate D-ribonucleoside | cytosol | 3.1.3.5 | AA314_RS31335 and AA314_RS44170 and AA314_RS00535 and AA314_RS17185 and AA314_RS45430 and AA314_RS17385 and AA314_RS17810 and AA314_RS34665 and AA314_RS22615 | -
ATP:nicotinamide-nucleotide adenylyltransferase | ATP + Nicotinate ribonucleotide ⇌ PPi + Deamido-NAD | cytosol | 2.7.7.1, 2.7.7.18 | AA314_RS30270 | -
Deamido-NAD+:L-glutamine amido-ligase (AMP-forming) | H2O + ATP + L-Glutamine + Deamido-NAD → NAD + PPi + AMP + L-Glutamate + 2 H+ | cytosol | 6.3.5.1 | AA314_RS46730 | -
deamido-NAD+:ammonia ligase (AMP-forming) | ATP + NH3 + Deamido-NAD → NAD + PPi + AMP + 2 H+ | cytosol | 6.3.1.5, 6.3.5.1 | AA314_RS46730 | -
NADPH:NAD+ oxidoreductase (B-specific) | NAD + NADPH ⇌ NADH + NADP | cytosol | 1.6.1.1, 1.6.1.2, 1.6.1.3 | AA314_RS09865 and AA314_RS44885 | -
ATP:NAD+ 2'-phosphotransferase | ATP + NAD ⇌ NADP + ADP + H+ | cytosol | 2.7.1.23 | AA314_RS28510 and AA314_RS17175 | -
L-aspartate:oxygen oxidoreductase | O2 + L-Aspartate → H2O2 + H+ + Iminoaspartate | cytosol | 1.4.3.16 | AA314_RS21295 | -
glycerone phosphate:iminosuccinate alkyltransferase (cyclizing) | Glycerone-phosphate + Iminoaspartate → 2 H2O + Phosphate + Quinolinate | cytosol | 2.5.1.72 | AA314_RS35075 | -

Genes: AA314_RS35075, AA314_RS31335, AA314_RS44170, AA314_RS00535, AA314_RS17185, AA314_RS45430, AA314_RS17385, AA314_RS17810, AA314_RS34665, AA314_RS22615, AA314_RS46730, AA314_RS21835, AA314_RS48645, AA314_RS38930, AA314_RS30270, AA314_RS33975, AA314_RS41665, AA314_RS09865, AA314_RS44885, AA314_RS38935, AA314_RS28510, AA314_RS17175, AA314_RS21295